Fatty acid elongation in an organism or community that the file does not name
Subsystem of GCM_P1_P3 (itsamit/GCM), a genome-scale metabolic model of an organism or community that the file does not name. It holds 36 reactions and 9 genes.
The model file names no subsystems; reactions are grouped by the subsystem or pathway that their identifiers have in BiGG, VMH, KEGG or MetaCyc, so a group may be only a fragment of its pathway.

1. (S)-3-Hydroxyhexadecanoyl-CoA:NAD+ oxidoreductase (rxn03239_c0ml), EC 1.1.1.211, 1.1.1.35
   NAD + (S)-3-Hydroxyhexadecanoyl-CoA <-> NADH + 3-Oxopalmitoyl-CoA + H+  (c0ml)
   Genes: (unknown gene and (fig|6666666.1000594.peg.1243 or fig|6666666.1000594.peg.1985)) or fig|6666666.1000594.peg.1243 or fig|6666666.1000594.peg.1985

2. myristoyl-CoA:acetylCoA C-myristoyltransferase (rxn02804_c0ml), EC 2.3.1.155, 2.3.1.16
   Acetyl-CoA + Myristoyl-CoA <-> CoA + 3-Oxopalmitoyl-CoA  (c0ml)
   Genes: fig|6666666.1000594.peg.111 or fig|6666666.1000594.peg.2116 or fig|6666666.1000594.peg.1321

3. Hexanoyl-CoA:acetyl-CoA C-acyltransferase (rxn03248_c0ml), EC 2.3.1.16
   Hexanoyl-CoA + Acetyl-CoA <-> 3-Oxooctanoyl-CoA + CoA  (c0ml)
   Genes: fig|6666666.1000594.peg.111 or fig|6666666.1000594.peg.1321 or fig|6666666.1000594.peg.2116

4. (S)-Hydroxyoctanoyl-CoA:NAD+ oxidoreductase (rxn03246_c0ml), EC 1.1.1.211, 1.1.1.35
   NAD + (S)-Hydroxyoctanoyl-CoA <-> NADH + H+ + 3-Oxooctanoyl-CoA  (c0ml)
   Genes: (unknown gene and (fig|6666666.1000594.peg.1243 or fig|6666666.1000594.peg.1985)) or fig|6666666.1000594.peg.1985 or fig|6666666.1000594.peg.1243

5. (S)-Hydroxydecanoyl-CoA hydro-lyase (rxn03245_c0ml), EC 4.2.1.17, 4.2.1.74
   (S)-Hydroxydecanoyl-CoA <-> (2E)-Decenoyl-CoA + H2O  (c0ml)
   Genes: fig|6666666.1000594.peg.1985 or fig|6666666.1000594.peg.1318

6. (S)-3-Hydroxydodecanoyl-CoA hydro-lyase (rxn02911_c0ml), EC 4.2.1.17, 4.2.1.74
   (S)-3-Hydroxydodecanoyl-CoA <-> (2E)-Dodecenoyl-CoA + H2O  (c0ml)
   Genes: fig|6666666.1000594.peg.1985 or fig|6666666.1000594.peg.1318

7. (S)-3-Hydroxytetradecanoyl-CoA:NAD+ oxidoreductase (rxn06777_c0ml), EC 1.1.1.211, 1.1.1.35
   (S)-3-Hydroxytetradecanoyl-CoA + NAD <-> 3-Oxotetradecanoyl-CoA + NADH + H+  (c0ml)
   Genes: (unknown gene and (fig|6666666.1000594.peg.1985 or fig|6666666.1000594.peg.1243)) or fig|6666666.1000594.peg.1985 or fig|6666666.1000594.peg.1243

8. Lauroyl-CoA:acetyl-CoA C-acyltransferase (rxn06510_c0ml), EC 2.3.1.16
   Lauroyl-CoA + Acetyl-CoA <-> CoA + 3-Oxotetradecanoyl-CoA  (c0ml)
   Genes: fig|6666666.1000594.peg.1321 or fig|6666666.1000594.peg.2116 or fig|6666666.1000594.peg.111

9. (S)-3-Hydroxyhexadecanoyl-CoA hydro-lyase (rxn03240_c0ml), EC 4.2.1.17, 4.2.1.74
   (S)-3-Hydroxyhexadecanoyl-CoA <-> (2E)-Hexadecenoyl-CoA + H2O  (c0ml)
   Genes: fig|6666666.1000594.peg.1985 or fig|6666666.1000594.peg.1318

10. (S)-Hydroxydecanoyl-CoA:NAD+ oxidoreductase (rxn03244_c0ml), EC 1.1.1.211, 1.1.1.35
   NAD + (S)-Hydroxydecanoyl-CoA <-> 3-Oxodecanoyl-CoA + NADH + H+  (c0ml)
   Genes: ((fig|6666666.1000594.peg.1985 or fig|6666666.1000594.peg.1243) and unknown gene) or fig|6666666.1000594.peg.1985 or fig|6666666.1000594.peg.1243

11. Octanoyl-CoA:acetyl-CoA C-acyltransferase (rxn02680_c0ml), EC 2.3.1.16
   Octanoyl-CoA + Acetyl-CoA <-> CoA + 3-Oxodecanoyl-CoA  (c0ml)
   Genes: fig|6666666.1000594.peg.1321 or fig|6666666.1000594.peg.2116 or fig|6666666.1000594.peg.111

12. (S)-Hydroxyoctanoyl-CoA hydro-lyase (rxn03247_c0ml), EC 4.2.1.17, 4.2.1.74
   (S)-Hydroxyoctanoyl-CoA <-> (2E)-Octenoyl-CoA + H2O  (c0ml)
   Genes: fig|6666666.1000594.peg.1318 or fig|6666666.1000594.peg.1985

13. Decanoyl-CoA:acetyl-CoA C-acyltransferase (rxn03243_c0ml), EC 2.3.1.16
   Decanoyl-CoA + Acetyl-CoA <-> 3-Oxododecanoyl-CoA + CoA  (c0ml)
   Genes: fig|6666666.1000594.peg.1321 or fig|6666666.1000594.peg.2116 or fig|6666666.1000594.peg.111

14. (S)-3-Hydroxydodecanoyl-CoA:NAD+ oxidoreductase (rxn03242_c0ml), EC 1.1.1.211, 1.1.1.35
   NAD + (S)-3-Hydroxydodecanoyl-CoA <-> NADH + H+ + 3-Oxododecanoyl-CoA  (c0ml)
   Genes: ((fig|6666666.1000594.peg.1985 or fig|6666666.1000594.peg.1243) and unknown gene) or fig|6666666.1000594.peg.1985 or fig|6666666.1000594.peg.1243

15. (3S)-3-Hydroxyacyl-CoA:NAD+ oxidoreductase (rxn06037_c0ml), EC 1.1.1.-, 1.1.1.211, 1.1.1.35
   (S)-3-Hydroxyacyl-CoA + NAD <-> 3-Oxoacyl-CoA + NADH + H+  (c0ml)
   Genes: fig|6666666.1000594.peg.1243 or fig|6666666.1000594.peg.1985

16. (S)-Hydroxyhexanoyl-CoA:NAD+ oxidoreductase (rxn03249_c0ml), EC 1.1.1.211, 1.1.1.35
   (S)-Hydroxyhexanoyl-CoA + NAD <-> 3-Oxohexanoyl-CoA + NADH + H+  (c0ml)
   Genes: (unknown gene and (fig|6666666.1000594.peg.1985 or fig|6666666.1000594.peg.1243)) or fig|6666666.1000594.peg.1985 or fig|6666666.1000594.peg.1243

17. butanoyl CoA acetyl CoA C butanoyltransferase (rxn00874_c0ml), EC 2.3.1.16, 2.3.1.9
   Acetyl-CoA + Butyryl-CoA <-> CoA + 3-Oxohexanoyl-CoA  (c0ml)
   Genes: fig|6666666.1000594.peg.111 or fig|6666666.1000594.peg.2116 or fig|6666666.1000594.peg.1321 or fig|6666666.1000594.peg.1321 or fig|6666666.1000594.peg.111

18. (S)-3-Hydroxytetradecanoyl-CoA hydro-lyase (rxn03241_c0ml), EC 4.2.1.17, 4.2.1.74
   (S)-3-Hydroxytetradecanoyl-CoA <-> (2E)-Tetradecenoyl-CoA + H2O  (c0ml)
   Genes: fig|6666666.1000594.peg.1985 or fig|6666666.1000594.peg.1318

19. (S)-3-Hydroxyhexadecanoyl-CoA:NAD+ oxidoreductase (rxn03239_c0csp), EC 1.1.1.211, 1.1.1.35
   (S)-3-Hydroxyhexadecanoyl-CoA + NAD <-> 3-Oxopalmitoyl-CoA + NADH + H+  (c0csp)
   Genes: (unknown gene and fig|6666666.1000126.peg.1165) or fig|6666666.1000126.peg.1165

20. myristoyl-CoA:acetylCoA C-myristoyltransferase (rxn02804_c0csp), EC 2.3.1.155, 2.3.1.16
   Acetyl-CoA + Myristoyl-CoA <-> CoA + 3-Oxopalmitoyl-CoA  (c0csp)
   Genes: fig|6666666.1000126.peg.1164 or fig|6666666.1000126.peg.2208

21. Hexanoyl-CoA:acetyl-CoA C-acyltransferase (rxn03248_c0csp), EC 2.3.1.16
   Hexanoyl-CoA + Acetyl-CoA <-> 3-Oxooctanoyl-CoA + CoA  (c0csp)
   Genes: fig|6666666.1000126.peg.1164 or fig|6666666.1000126.peg.2208

22. (S)-Hydroxyoctanoyl-CoA:NAD+ oxidoreductase (rxn03246_c0csp), EC 1.1.1.211, 1.1.1.35
   NAD + (S)-Hydroxyoctanoyl-CoA <-> NADH + H+ + 3-Oxooctanoyl-CoA  (c0csp)
   Genes: (unknown gene and fig|6666666.1000126.peg.1165) or fig|6666666.1000126.peg.1165

23. (S)-Hydroxydecanoyl-CoA hydro-lyase (rxn03245_c0csp), EC 4.2.1.17, 4.2.1.74
   (S)-Hydroxydecanoyl-CoA <-> (2E)-Decenoyl-CoA + H2O  (c0csp)
   Genes: fig|6666666.1000126.peg.1165

24. (S)-3-Hydroxydodecanoyl-CoA hydro-lyase (rxn02911_c0csp), EC 4.2.1.17, 4.2.1.74
   (S)-3-Hydroxydodecanoyl-CoA <-> (2E)-Dodecenoyl-CoA + H2O  (c0csp)
   Genes: fig|6666666.1000126.peg.1165

25. (S)-3-Hydroxytetradecanoyl-CoA:NAD+ oxidoreductase (rxn06777_c0csp), EC 1.1.1.211, 1.1.1.35
   (S)-3-Hydroxytetradecanoyl-CoA + NAD <-> 3-Oxotetradecanoyl-CoA + NADH + H+  (c0csp)
   Genes: (unknown gene and fig|6666666.1000126.peg.1165) or fig|6666666.1000126.peg.1165

26. Lauroyl-CoA:acetyl-CoA C-acyltransferase (rxn06510_c0csp), EC 2.3.1.16
   Lauroyl-CoA + Acetyl-CoA <-> CoA + 3-Oxotetradecanoyl-CoA  (c0csp)
   Genes: fig|6666666.1000126.peg.1164 or fig|6666666.1000126.peg.2208

27. (S)-3-Hydroxyhexadecanoyl-CoA hydro-lyase (rxn03240_c0csp), EC 4.2.1.17, 4.2.1.74
   (S)-3-Hydroxyhexadecanoyl-CoA <-> (2E)-Hexadecenoyl-CoA + H2O  (c0csp)
   Genes: fig|6666666.1000126.peg.1165

28. (S)-Hydroxydecanoyl-CoA:NAD+ oxidoreductase (rxn03244_c0csp), EC 1.1.1.211, 1.1.1.35
   NAD + (S)-Hydroxydecanoyl-CoA <-> 3-Oxodecanoyl-CoA + NADH + H+  (c0csp)
   Genes: (unknown gene and fig|6666666.1000126.peg.1165) or fig|6666666.1000126.peg.1165

29. Octanoyl-CoA:acetyl-CoA C-acyltransferase (rxn02680_c0csp), EC 2.3.1.16
   Octanoyl-CoA + Acetyl-CoA <-> CoA + 3-Oxodecanoyl-CoA  (c0csp)
   Genes: fig|6666666.1000126.peg.2208 or fig|6666666.1000126.peg.1164

30. (S)-Hydroxyoctanoyl-CoA hydro-lyase (rxn03247_c0csp), EC 4.2.1.17, 4.2.1.74
   (S)-Hydroxyoctanoyl-CoA <-> (2E)-Octenoyl-CoA + H2O  (c0csp)
   Genes: fig|6666666.1000126.peg.1165

31. Decanoyl-CoA:acetyl-CoA C-acyltransferase (rxn03243_c0csp), EC 2.3.1.16
   Decanoyl-CoA + Acetyl-CoA <-> 3-Oxododecanoyl-CoA + CoA  (c0csp)
   Genes: fig|6666666.1000126.peg.2208 or fig|6666666.1000126.peg.1164

32. (S)-3-Hydroxydodecanoyl-CoA:NAD+ oxidoreductase (rxn03242_c0csp), EC 1.1.1.211, 1.1.1.35
   NAD + (S)-3-Hydroxydodecanoyl-CoA <-> NADH + H+ + 3-Oxododecanoyl-CoA  (c0csp)
   Genes: (fig|6666666.1000126.peg.1165 and unknown gene) or fig|6666666.1000126.peg.1165

33. (3S)-3-Hydroxyacyl-CoA:NAD+ oxidoreductase (rxn06037_c0csp), EC 1.1.1.-, 1.1.1.211, 1.1.1.35
   (S)-3-Hydroxyacyl-CoA + NAD <-> 3-Oxoacyl-CoA + NADH + H+  (c0csp)
   Genes: fig|6666666.1000126.peg.1165

34. (S)-Hydroxyhexanoyl-CoA:NAD+ oxidoreductase (rxn03249_c0csp), EC 1.1.1.211, 1.1.1.35
   (S)-Hydroxyhexanoyl-CoA + NAD <-> 3-Oxohexanoyl-CoA + NADH + H+  (c0csp)
   Genes: (fig|6666666.1000126.peg.1165 and unknown gene) or fig|6666666.1000126.peg.1165

35. butanoyl CoA acetyl CoA C butanoyltransferase (rxn00874_c0csp), EC 2.3.1.16, 2.3.1.9
   Acetyl-CoA + Butyryl-CoA <-> CoA + 3-Oxohexanoyl-CoA  (c0csp)
   Genes: fig|6666666.1000126.peg.2208 or fig|6666666.1000126.peg.1164

36. (S)-3-Hydroxytetradecanoyl-CoA hydro-lyase (rxn03241_c0csp), EC 4.2.1.17, 4.2.1.74
   (S)-3-Hydroxytetradecanoyl-CoA <-> (2E)-Tetradecenoyl-CoA + H2O  (c0csp)
   Genes: fig|6666666.1000126.peg.1165